Transport, thylakoid lumen in Chlamydomonas reinhardtii
Subsystem of Model Exported from COBRA Toolbox (arendma/COMMIT), a genome-scale metabolic model of Chlamydomonas reinhardtii. It holds 18 reactions and 3 genes.

reaction | equation | compartment | EC | gene rule | PMID
alpha-carotene transport | alpha-Carotene [chloroplast] ⇌ alpha-Carotene [thylakoid Lumen] | several | - | - | -
beta carotene transport (Thylakoid Lumen) | beta-Carotene [thylakoid Lumen] ⇌ beta-Carotene [chloroplast] | several | - | - | -
chlorophyll a transport, lumen | Chlorophyll a [chloroplast] ⇌ Chlorophyll a [thylakoid Lumen] | several | - | - | -
chlorophyllide b transport, lumen | Chlorophyllide b [chloroplast] ⇌ Chlorophyllide b [thylakoid Lumen] | several | - | - | -
gamma-carotene transport | gamma-Carotene [chloroplast] ⇌ gamma-Carotene [thylakoid Lumen] | several | - | - | -
Geranylgeranyl diphosphate transport via diffusion, thylakoid lumen | Geranylgeranyl diphosphate [chloroplast] ⇌ Geranylgeranyl diphosphate [thylakoid Lumen] | several | - | - | -
oxidized glutathione transport via diffusion, lumen | Oxidized glutathione [chloroplast] ⇌ Oxidized glutathione [thylakoid Lumen] | several | - | - | -
reduced glutathione transport via diffusion, lumen | Reduced glutathione [chloroplast] ⇌ Reduced glutathione [thylakoid Lumen] | several | - | - | -
H2O transport by passive diffusion, Thylakoid Lumen | H2O [thylakoid Lumen] ⇌ H2O [chloroplast] | several | - | Cre12.g549300.t1.2 or Cre17.g711250.t1.2 | -
Divalent cation (Mg2+) transport system, thylakoid | Magnesium [chloroplast] ⇌ Magnesium [thylakoid Lumen] | several | - | Cre13.g564650.t1.1 | -
NADPH transport  by free diffusion, Thylakoid Lumen | NADPH [chloroplast] ⇌ NADPH [thylakoid Lumen] | several | - | - | -
NADP transport  by free diffusion, Thylakoid Lumen | NADP+ [chloroplast] ⇌ NADP+ [thylakoid Lumen] | several | - | - | -
O2 transport (diffusion), Thylakoid Lumen | O2 [chloroplast] ⇌ O2 [thylakoid Lumen] | several | - | - | -
Isopentenyl diphosphate transport via diffusion, thylakoid lumen | Phytyl diphosphate [chloroplast] ⇌ Phytyl diphosphate [thylakoid Lumen] | several | - | - | -
Diphosphate transport via diffusion, thylakoid lumen | Diphosphate [chloroplast] ⇌ Diphosphate [thylakoid Lumen] | several | - | - | -
Ascorbate transport, Thylakoid Lumen | Ascorbate [chloroplast] ⇌ Ascorbate [thylakoid Lumen] | several | - | - | -
chlorophyllide a transport via ABC system, thylakoid lumen | ATP [chloroplast] + Chlorophyllide a [thylakoid Lumen] + H2O [chloroplast] → ADP [chloroplast] + Chlorophyllide a [chloroplast] + H+ [chloroplast] + Phosphate [chloroplast] | several | - | - | -
chlorophyllide a transport via ABC system, thylakoid lumen | ATP [chloroplast] + Chlorophyllide a [chloroplast] + H2O [chloroplast] → ADP [chloroplast] + Chlorophyllide a [thylakoid Lumen] + H+ [chloroplast] + Phosphate [chloroplast] | several | - | - | -

Genes: Cre12.g549300.t1.2, Cre17.g711250.t1.2, Cre13.g564650.t1.1